HepG2model_modified (SysBioChalmers/EnzymeConstrained_humanModels): Protein degradation
Organism: an organism or community that the file does not name
8 reactions and 12 genes.

- albumin + 304 ATP + 304 H2O => 304 ADP + 63 alanine + 27 arginine + 17 asparagine + 36 aspartate + 35 cysteine + 62 glutamate + 20 glutamine + 13 glycine + 16 histidine + 9 isoleucine + 64 leucine + 60 lysine + 7 methionine + 35 phenylalanine + 304 Pi + 24 proline + 28 serine + 29 threonine + 2 tryptophan + 19 tyrosine + 43 valine in the cytosol. HMR_5258, no gene assigned.
- albumin + 304 ATP + 304 H2O => 304 ADP + 63 alanine + 27 arginine + 17 asparagine + 36 aspartate + 35 cysteine + 62 glutamate + 20 glutamine + 13 glycine + 16 histidine + 9 isoleucine + 64 leucine + 60 lysine + 7 methionine + 35 phenylalanine + 304 Pi + 24 proline + 28 serine + 29 threonine + 2 tryptophan + 19 tyrosine + 43 valine in the lysosome. HMR_5259, encoded by CTSA or LGMN or CTSH or CTSC or CTSD or CTSL1 or CTSL2 or CTSB or TPP1 or CTSE.
- apoE + 158 ATP + 158 H2O => 158 ADP + 39 alanine + 34 arginine + asparagine + 11 aspartate + 2 cysteine + 40 glutamate + 32 glutamine + 18 glycine + 2 histidine + 2 isoleucine + 41 leucine + 13 lysine + 8 methionine + 4 phenylalanine + 158 Pi + 8 proline + 14 serine + 12 threonine + 8 tryptophan + 4 tyrosine + 24 valine in the lysosome. HMR_5282, encoded by CTSA or LGMN or CTSH or CTSC or CTSD or CTSL1 or CTSL2 or CTSB or TPP1 or CTSE.
- apoA1 + 133 ATP + 133 H2O => 133 ADP + 23 alanine + 17 arginine + 5 asparagine + 16 aspartate + 30 glutamate + 19 glutamine + 11 glycine + 6 histidine + 41 leucine + 22 lysine + 4 methionine + 8 phenylalanine + 133 Pi + 10 proline + 16 serine + 12 threonine + 5 tryptophan + 7 tyrosine + 15 valine in the lysosome. HMR_5284, encoded by CTSA or LGMN or CTSH or CTSC or CTSD or CTSL1 or CTSL2 or CTSB or TPP1 or CTSE.
- 142 ATP + 142 H2O + STAR => 142 ADP + 21 alanine + 20 arginine + 11 asparagine + 10 aspartate + 5 cysteine + 22 glutamate + 17 glutamine + 21 glycine + 6 histidine + 10 isoleucine + 31 leucine + 19 lysine + 12 methionine + 6 phenylalanine + 142 Pi + 12 proline + 20 serine + 12 threonine + 5 tryptophan + 4 tyrosine + 21 valine in the lysosome. HMR_5285, encoded by CTSA or LGMN or CTSH or CTSC or CTSD or CTSL1 or CTSL2 or CTSB or TPP1 or CTSE.
- 96 ATP + GM2A + 96 H2O => 96 ADP + 10 alanine + 4 arginine + 3 asparagine + 9 aspartate + 8 cysteine + 11 glutamate + 4 glutamine + 13 glycine + 3 histidine + 12 isoleucine + 28 leucine + 11 lysine + 4 methionine + 5 phenylalanine + 96 Pi + 19 proline + 20 serine + 10 threonine + 3 tryptophan + 4 tyrosine + 12 valine in the lysosome. HMR_5286, encoded by CTSA or LGMN or CTSH or CTSC or CTSD or CTSL1 or CTSL2 or CTSB or TPP1 or CTSE.
- apocytochrome-C + 162 ATP + 162 H2O => 162 ADP + 38 alanine + 23 arginine + 5 asparagine + 14 aspartate + 6 cysteine + 15 glutamate + 7 glutamine + 28 glycine + 10 histidine + 6 isoleucine + 37 leucine + 14 lysine + 14 methionine + 10 phenylalanine + 162 Pi + 26 proline + 25 serine + 10 threonine + 3 tryptophan + 14 tyrosine + 20 valine in the lysosome. HMR_5287, encoded by CTSA or LGMN or CTSH or CTSC or CTSD or CTSL1 or CTSL2 or CTSB or TPP1 or CTSE.
- 175 ATP + glycogenin + 175 H2O => 175 ADP + 22 alanine + 12 arginine + 12 asparagine + 26 aspartate + 6 cysteine + 15 glutamate + 14 glutamine + 18 glycine + 9 histidine + 12 isoleucine + 39 leucine + 18 lysine + 8 methionine + 20 phenylalanine + 175 Pi + 15 proline + 31 serine + 25 threonine + 7 tryptophan + 13 tyrosine + 28 valine in the cytosol. HMR_5288 (EC 4.2.1.134), encoded by PTPLA or PTPLB.

Genes: CTSA, LGMN, CTSH, CTSC, CTSD, CTSL1, CTSL2, CTSB, TPP1, CTSE, PTPLA, PTPLB